# Carbon metabolism - Methanosarcina mazei C16
KEGG pathway mmac01200
Organism: Methanosarcina mazei C16 (Prokaryotes > Archaea > Methanobacteriota > Methanosarcina)
Genes are placed on KEGG's reference pathway by orthology. The organism may not use every step.
Class: Pathway map

Carbon metabolism is the most basic aspect of life. This map presents an overall view of central carbon metabolism, where the number of carbons is shown for each compound denoted by a circle, excluding a cofactor (CoA, CoM, THF, or THMPT) that is replaced by an asterisk. The map contains carbon utilization pathways of glycolysis (map00010), pentose phosphate pathway (map00030), and citrate cycle (map00020), and six known carbon fixation pathways (map00710 and map00720) as well as some pathways of methane metabolism (map00680). The six carbon fixation pathways are: (1) reductive pentose phosphate cycle (Calvin cycle) in plants and cyanobacteria that perform oxygenic photosynthesis, (2) reductive citrate cycle in photosynthetic green sulfur bacteria and some chemolithoautotrophs, (3) 3-hydroxypropionate bi-cycle in photosynthetic green nonsulfur bacteria, two variants of 4-hydroxybutyrate pathways in Crenarchaeota called (4) hydroxypropionate-hydroxybutyrate cycle and (5) dicarboxylate-hydroxybutyrate cycle, and (6) reductive acetyl-CoA pathway in methanogenic bacteria.

Methanogenesis, CO2 => methane (module M00567, complete in this genome)
1. CO2 <=> Formylmethanofuran. Formylmethanofuran + 2 Oxidized ferredoxin + H2O <=> Methanofuran + 2 Reduced ferredoxin + CO2 + 2 H+ (R03015, EC 1.2.7.12). Catalysed by formylmethanofuran dehydrogenase subunit A: MSMAC_1719, MSMAC_3121; formylmethanofuran dehydrogenase subunit B: MSMAC_1720, MSMAC_2620, MSMAC_3118; formylmethanofuran dehydrogenase subunit C: MSMAC_1718, MSMAC_3120; formylmethanofuran dehydrogenase subunit D: MSMAC_1721, MSMAC_2619, MSMAC_3119; 4Fe-4S ferredoxin: MSMAC_2624, MSMAC_3122; 4Fe-4S ferredoxin: MSMAC_1575, MSMAC_2621; formylmethanofuran dehydrogenase subunit E: MSMAC_3084, MSMAC_3123.
2. Formylmethanofuran => 5-Formyl-5,6,7,8-tetrahydromethanopterin. Formylmethanofuran + 5,6,7,8-Tetrahydromethanopterin <=> Methanofuran + 5-Formyl-5,6,7,8-tetrahydromethanopterin (R03390, EC 2.3.1.101). Catalysed by formylmethanofuran--tetrahydromethanopterin N-formyltransferase: MSMAC_3365.
3. 5-Formyl-5,6,7,8-tetrahydromethanopterin <=> 5,10-Methenyltetrahydromethanopterin. 5,10-Methenyltetrahydromethanopterin + H2O <=> 5-Formyl-5,6,7,8-tetrahydromethanopterin + H+ (R03464, EC 3.5.4.27). Catalysed by methenyltetrahydromethanopterin cyclohydrolase: MSMAC_1059.
4. 5,10-Methenyltetrahydromethanopterin => 5,10-Methylenetetrahydromethanopterin. 5,10-Methylenetetrahydromethanopterin + Coenzyme F420 + H+ <=> 5,10-Methenyltetrahydromethanopterin + Reduced coenzyme F420 (R04456, EC 1.5.98.1). Catalysed by methylenetetrahydromethanopterin dehydrogenase: MSMAC_0200.
5. 5,10-Methylenetetrahydromethanopterin => 5-Methyl-5,6,7,8-tetrahydromethanopterin. 5,10-Methylenetetrahydromethanopterin + Reduced coenzyme F420 <=> 5-Methyl-5,6,7,8-tetrahydromethanopterin + Coenzyme F420 (R04464, EC 1.5.98.2). Catalysed by 5,10-methylenetetrahydromethanopterin reductase: MSMAC_0682.
6. 5-Methyl-5,6,7,8-tetrahydromethanopterin + Coenzyme M => 2-(Methylthio)ethanesulfonate. 5-Methyl-5,6,7,8-tetrahydromethanopterin + Coenzyme M + 2 Sodium cation(side 1) <=> 5,6,7,8-Tetrahydromethanopterin + 2-(Methylthio)ethanesulfonate + 2 Sodium cation(side 2) (R04347, EC 7.2.1.4). Catalysed by tetrahydromethanopterin S-methyltransferase subunit A: MSMAC_2003, MSMAC_2402, MSMAC_3144; tetrahydromethanopterin S-methyltransferase subunit B: MSMAC_3143; tetrahydromethanopterin S-methyltransferase subunit C: MSMAC_3142; tetrahydromethanopterin S-methyltransferase subunit D: MSMAC_3141; tetrahydromethanopterin S-methyltransferase subunit E: MSMAC_3140; tetrahydromethanopterin S-methyltransferase subunit F: MSMAC_3145; tetrahydromethanopterin S-methyltransferase subunit G: MSMAC_3146; tetrahydromethanopterin S-methyltransferase subunit H: MSMAC_2399, MSMAC_3147.
7. 2-(Methylthio)ethanesulfonate + Coenzyme B => Methane + Coenzyme M 7-mercaptoheptanoylthreonine-phosphate heterodisulfide. Coenzyme B + 2-(Methylthio)ethanesulfonate <=> Coenzyme M 7-mercaptoheptanoylthreonine-phosphate heterodisulfide + Methane (R04541, EC 2.8.4.1). Catalysed by methyl-coenzyme M reductase alpha subunit: MSMAC_0072; methyl-coenzyme M reductase beta subunit: MSMAC_0068; methyl-coenzyme M reductase gamma subunit: MSMAC_0071.
8. Coenzyme M 7-mercaptoheptanoylthreonine-phosphate heterodisulfide => Coenzyme B + Coenzyme M. Coenzyme B + Coenzyme M + 2 Oxidized ferredoxin <=> Coenzyme M 7-mercaptoheptanoylthreonine-phosphate heterodisulfide + 2 Reduced ferredoxin + 2 H+ (R11931, EC 1.8.7.3). Catalysed by heterodisulfide reductase subunit A2: MSMAC_2579, MSMAC_2623; heterodisulfide reductase subunit B2: MSMAC_0323, MSMAC_2578; heterodisulfide reductase subunit C2: MSMAC_0324, MSMAC_2577; heterodisulfide reductase subunit A1: MSMAC_0918; heterodisulfide reductase subunit B1: MSMAC_0916; heterodisulfide reductase subunit C1: MSMAC_0917. Alternatively: Coenzyme M 7-mercaptoheptanoylthreonine-phosphate heterodisulfide + Dihydromethanophenazine <=> Coenzyme B + Coenzyme M + Methanophenazine (R04540, EC 1.8.98.1). Catalysed by heterodisulfide reductase subunit D: MSMAC_1592; heterodisulfide reductase subunit E: MSMAC_1591. Alternatively: Coenzyme B + Coenzyme M + 2 Coenzyme F420 + 2 Reduced ferredoxin + 2 H+ <=> Coenzyme M 7-mercaptoheptanoylthreonine-phosphate heterodisulfide + 2 Reduced coenzyme F420 + 2 Oxidized ferredoxin (R11928, EC 1.8.98.4). Catalysed by heterodisulfide reductase subunit A2: MSMAC_2579, MSMAC_2623; heterodisulfide reductase subunit B2: MSMAC_0323, MSMAC_2578; heterodisulfide reductase subunit C2: MSMAC_0324, MSMAC_2577. Alternatively: Coenzyme B + Coenzyme M + 2 Reduced ferredoxin + 2 H+ <=> Coenzyme M 7-mercaptoheptanoylthreonine-phosphate heterodisulfide + 2 Oxidized ferredoxin + 2 Hydrogen (R11943, EC 1.8.98.5). Catalysed by heterodisulfide reductase subunit A2: MSMAC_2579, MSMAC_2623; heterodisulfide reductase subunit B2: MSMAC_0323, MSMAC_2578; heterodisulfide reductase subunit C2: MSMAC_0324, MSMAC_2577; F420-non-reducing hydrogenase iron-sulfur subunit: MSMAC_2580. Alternatively: Coenzyme B + Coenzyme M + 2 Reduced ferredoxin + 2 CO2 + 2 H+ <=> Coenzyme M 7-mercaptoheptanoylthreonine-phosphate heterodisulfide + 2 Oxidized ferredoxin + 2 Formate (R11944, EC 1.8.98.6). Catalysed by formate dehydrogenase (coenzyme F420) beta subunit: MSMAC_2581; heterodisulfide reductase subunit A2: MSMAC_2579, MSMAC_2623; heterodisulfide reductase subunit B2: MSMAC_0323, MSMAC_2578; heterodisulfide reductase subunit C2: MSMAC_0324, MSMAC_2577; F420-non-reducing hydrogenase iron-sulfur subunit: MSMAC_2580; formate dehydrogenase (coenzyme F420) alpha subunit: MSMAC_2582.

Methanogenesis, acetate => methane (module M00357, complete in this genome)
1. Acetate <=> Acetyl phosphate. ATP + Acetate <=> ADP + Acetyl phosphate (R00315, EC 2.7.2.1). Catalysed by acetate kinase: MSMAC_0792.
2. Acetyl phosphate <=> Acetyl-CoA. Acetyl-CoA + Orthophosphate <=> CoA + Acetyl phosphate (R00230, EC 2.3.1.8). Catalysed by phosphate acetyltransferase: MSMAC_0791.
  Alternative to steps 1-2: Acetate => Acetyl-CoA. ATP + Acetate + CoA <=> AMP + Diphosphate + Acetyl-CoA (R00235, EC 6.2.1.1). Catalysed by acetyl-CoA synthetase: MSMAC_2852.
3. Acetyl-CoA => 5-Methyl-5,6,7,8-tetrahydromethanopterin. Acetyl-CoA + 5,6,7,8-Tetrahydromethanopterin <=> CoA + 5-Methyl-5,6,7,8-tetrahydromethanopterin + CO (R09096). Catalysed by acetyl-CoA decarbonylase/synthase, CODH/ACS complex subunit beta: MSMAC_0630, MSMAC_1822; acetyl-CoA decarbonylase/synthase, CODH/ACS complex subunit delta: MSMAC_0628, MSMAC_1820; acetyl-CoA decarbonylase/synthase, CODH/ACS complex subunit gamma: MSMAC_0627, MSMAC_1818.
4. 5-Methyl-5,6,7,8-tetrahydromethanopterin + Coenzyme M => 2-(Methylthio)ethanesulfonate. Reaction R04347 (MSMAC_2003, MSMAC_2402, MSMAC_3144, MSMAC_3143, MSMAC_3142, MSMAC_3141, MSMAC_3140, MSMAC_3145, MSMAC_3146, MSMAC_2399, MSMAC_3147), as in step 6 of module M00567.
5. 2-(Methylthio)ethanesulfonate + Coenzyme B => Methane + Coenzyme M 7-mercaptoheptanoylthreonine-phosphate heterodisulfide. Reaction R04541 (MSMAC_0072, MSMAC_0068, MSMAC_0071), as in step 7 of module M00567.
6. Coenzyme M 7-mercaptoheptanoylthreonine-phosphate heterodisulfide => Coenzyme B + Coenzyme M. Reaction R11931 (MSMAC_2579, MSMAC_2623, MSMAC_0323, MSMAC_2578, MSMAC_0324, MSMAC_2577, MSMAC_0918, MSMAC_0916, MSMAC_0917), as in step 8 of module M00567. Alternatively: Reaction R04540 (MSMAC_1592, MSMAC_1591), as in step 8 of module M00567. Alternatively: Reaction R11928 (MSMAC_2579, MSMAC_2623, MSMAC_0323, MSMAC_2578, MSMAC_0324, MSMAC_2577), as in step 8 of module M00567. Alternatively: Reaction R11943 (MSMAC_2579, MSMAC_2623, MSMAC_0323, MSMAC_2578, MSMAC_0324, MSMAC_2577, MSMAC_2580), as in step 8 of module M00567. Alternatively: Reaction R11944 (MSMAC_2581, MSMAC_2579, MSMAC_2623, MSMAC_0323, MSMAC_2578, MSMAC_0324, MSMAC_2577, MSMAC_2580, MSMAC_2582), as in step 8 of module M00567.

Glycolysis (Embden-Meyerhof pathway), glucose => pyruvate (module M00001, complete in this genome)
1. alpha-D-Glucose => alpha-D-Glucose 6-phosphate. alpha-D-Glucose + ADP <=> alpha-D-Glucose 6-phosphate + AMP (R09085, EC 2.7.1.147). Catalysed by ADP-dependent phosphofructokinase/glucokinase: MSMAC_0811, MSMAC_0812.
2. alpha-D-Glucose 6-phosphate <=> D-Fructose 6-phosphate (R13199, EC 5.3.1.9). Catalysed by glucose-6-phosphate isomerase, archaeal: MSMAC_1707.
3. D-Fructose 6-phosphate => D-Fructose 1,6-bisphosphate. ADP + D-Fructose 6-phosphate <=> AMP + D-Fructose 1,6-bisphosphate (R05805, EC 2.7.1.146). Catalysed by ADP-dependent phosphofructokinase/glucokinase: MSMAC_0811, MSMAC_0812.
4. D-Fructose 1,6-bisphosphate <=> Glycerone phosphate + D-Glyceraldehyde 3-phosphate (R01068, EC 4.1.2.13). Catalysed by fructose-bisphosphate aldolase / 6-deoxy-5-ketofructose 1-phosphate synthase: MSMAC_0605; fructose-bisphosphate aldolase / 2-amino-3,7-dideoxy-D-threo-hept-6-ulosonate synthase: MSMAC_0045, MSMAC_1391.
5. Glycerone phosphate <=> D-Glyceraldehyde 3-phosphate. D-Glyceraldehyde 3-phosphate <=> Glycerone phosphate (R01015, EC 5.3.1.1). Catalysed by triosephosphate isomerase (TIM): MSMAC_0038.
6. D-Glyceraldehyde 3-phosphate <=> 3-Phospho-D-glyceroyl phosphate. D-Glyceraldehyde 3-phosphate + Orthophosphate + NAD+ <=> 3-Phospho-D-glyceroyl phosphate + NADH + H+ (R01061, EC 1.2.1.59). Catalysed by glyceraldehyde-3-phosphate dehydrogenase (NAD(P)+) (phosphorylating): MSMAC_1180. Alternatively: D-Glyceraldehyde 3-phosphate + Orthophosphate + NADP+ <=> 3-Phospho-D-glyceroyl phosphate + NADPH + H+ (R01063, EC 1.2.1.59). Catalysed by glyceraldehyde-3-phosphate dehydrogenase (NAD(P)+) (phosphorylating): MSMAC_1180.
7. 3-Phospho-D-glyceroyl phosphate <=> 3-Phospho-D-glycerate. ATP + 3-Phospho-D-glycerate <=> ADP + 3-Phospho-D-glyceroyl phosphate (R01512, EC 2.7.2.3). Catalysed by phosphoglycerate kinase: MSMAC_0801.
8. 3-Phospho-D-glycerate <=> 2-Phospho-D-glycerate. 2-Phospho-D-glycerate <=> 3-Phospho-D-glycerate (R01518, EC 5.4.2.11, 5.4.2.12). Catalysed by 2,3-bisphosphoglycerate-dependent phosphoglycerate mutase: MSMAC_3039; 2,3-bisphosphoglycerate-independent phosphoglycerate mutase: MSMAC_0420; 2,3-bisphosphoglycerate-independent phosphoglycerate mutase: MSMAC_3266.
9. 2-Phospho-D-glycerate <=> Phosphoenolpyruvate. 2-Phospho-D-glycerate <=> Phosphoenolpyruvate + H2O (R00658, EC 4.2.1.11). Catalysed by enolase 1/2/3: MSMAC_1235.
10. Phosphoenolpyruvate => Pyruvate. ATP + Pyruvate <=> ADP + Phosphoenolpyruvate (R00200, EC 2.7.1.40). Catalysed by pyruvate kinase: MSMAC_0604.

Methanogenesis, methylamine/dimethylamine/trimethylamine => methane (module M00563, complete in this genome)
1. Methylamine => 2-(Methylthio)ethanesulfonate. Methylamine + Coenzyme M <=> Ammonia + 2-(Methylthio)ethanesulfonate (R09998, EC 2.1.1.247, 2.1.1.248). Catalysed by [methyl-Co(III) methylamine-specific corrinoid protein]:coenzyme M methyltransferase: MSMAC_3247; methylamine---corrinoid protein Co-methyltransferase: MSMAC_2710, MSMAC_3249; monomethylamine corrinoid protein: MSMAC_2711, MSMAC_3248.
2. New starting compound: Dimethylamine => 2-(Methylthio)ethanesulfonate. Dimethylamine + Coenzyme M <=> 2-(Methylthio)ethanesulfonate + Methylamine (R09999, EC 2.1.1.247, 2.1.1.249). Catalysed by [methyl-Co(III) methylamine-specific corrinoid protein]:coenzyme M methyltransferase: MSMAC_3247; dimethylamine---corrinoid protein Co-methyltransferase: MSMAC_1375, MSMAC_1454, MSMAC_1786; dimethylamine corrinoid protein: MSMAC_1374, MSMAC_1449, MSMAC_1787.
3. New starting compound: Trimethylamine => 2-(Methylthio)ethanesulfonate. Trimethylamine + Coenzyme M <=> 2-(Methylthio)ethanesulfonate + Dimethylamine (R09124, EC 2.1.1.247, 2.1.1.250). Catalysed by [methyl-Co(III) methylamine-specific corrinoid protein]:coenzyme M methyltransferase: MSMAC_3247; trimethylamine---corrinoid protein Co-methyltransferase: MSMAC_1450, MSMAC_1783; trimethylamine corrinoid protein: MSMAC_0251, MSMAC_1451, MSMAC_1782.
4. 2-(Methylthio)ethanesulfonate + Coenzyme B => Methane + Coenzyme M 7-mercaptoheptanoylthreonine-phosphate heterodisulfide. Reaction R04541 (MSMAC_0072, MSMAC_0068, MSMAC_0071), as in step 7 of module M00567.
5. Coenzyme M 7-mercaptoheptanoylthreonine-phosphate heterodisulfide => Coenzyme B. Reaction R11931 (MSMAC_2579, MSMAC_2623, MSMAC_0323, MSMAC_2578, MSMAC_0324, MSMAC_2577, MSMAC_0918, MSMAC_0916, MSMAC_0917), as in step 8 of module M00567. Alternatively: Reaction R04540 (MSMAC_1592, MSMAC_1591), as in step 8 of module M00567. Alternatively: Reaction R11928 (MSMAC_2579, MSMAC_2623, MSMAC_0323, MSMAC_2578, MSMAC_0324, MSMAC_2577), as in step 8 of module M00567. Alternatively: Reaction R11943 (MSMAC_2579, MSMAC_2623, MSMAC_0323, MSMAC_2578, MSMAC_0324, MSMAC_2577, MSMAC_2580), as in step 8 of module M00567. Alternatively: Reaction R11944 (MSMAC_2581, MSMAC_2579, MSMAC_2623, MSMAC_0323, MSMAC_2578, MSMAC_0324, MSMAC_2577, MSMAC_2580, MSMAC_2582), as in step 8 of module M00567.

Serine biosynthesis, glycerate-3P => serine (module M00020, complete in this genome)
1. 3-Phospho-D-glycerate => 3-Phosphonooxypyruvate. 3-Phospho-D-glycerate + NAD+ <=> 3-Phosphonooxypyruvate + NADH + H+ (R01513, EC 1.1.1.95). Catalysed by D-3-phosphoglycerate dehydrogenase / 2-oxoglutarate reductase: MSMAC_1508.
2. 3-Phosphonooxypyruvate => O-Phospho-L-serine. O-Phospho-L-serine + 2-Oxoglutarate <=> 3-Phosphonooxypyruvate + L-Glutamate (R04173, EC 2.6.1.52). Catalysed by phosphoserine aminotransferase: MSMAC_1312.
3. O-Phospho-L-serine => L-Serine. O-Phospho-L-serine + H2O <=> L-Serine + Orthophosphate (R00582, EC 3.1.3.3). Catalysed by phosphoserine phosphatase: MSMAC_0201.

Citrate cycle, first carbon oxidation, oxaloacetate => 2-oxoglutarate (module M00010, complete in this genome)
1. Oxaloacetate + Acetyl-CoA <=> Citrate. Citrate + CoA <=> Acetyl-CoA + H2O + Oxaloacetate (R00351, EC 2.3.3.1, 2.3.3.3). Catalysed by citrate synthase: MSMAC_3160; citrate (Re)-synthase: MSMAC_0304.
2. Citrate => Isocitrate. Citrate <=> cis-Aconitate + H2O (R01325, EC 4.2.1.3). Catalysed by aconitate hydratase: MSMAC_3159. Then: Isocitrate <=> cis-Aconitate + H2O (R01900, EC 4.2.1.3). Catalysed by aconitate hydratase: MSMAC_3159. Alternatively: Citrate <=> Isocitrate (R01324, EC 4.2.1.3). Catalysed by aconitate hydratase: MSMAC_3159.
3. Isocitrate <=> 2-Oxoglutarate. Isocitrate + NAD+ <=> 2-Oxoglutarate + CO2 + NADH + H+ (R00709, EC 1.1.1.41). Catalysed by isocitrate dehydrogenase (NAD+): MSMAC_0303.

Acetyl-CoA pathway, CO2 => acetyl-CoA (module M00422, complete in this genome)
1. CO2 <=> CO. CO + H2O + 2 Oxidized ferredoxin <=> CO2 + 2 Reduced ferredoxin + 2 H+ (R07157, EC 1.2.7.4). Catalysed by anaerobic carbon-monoxide dehydrogenase, CODH/ACS complex subunit alpha: MSMAC_0632, MSMAC_1824; anaerobic carbon-monoxide dehydrogenase, CODH/ACS complex subunit epsilon: MSMAC_0631, MSMAC_1823; anaerobic carbon-monoxide dehydrogenase iron sulfur subunit: MSMAC_2549; anaerobic carbon-monoxide dehydrogenase catalytic subunit: MSMAC_2048, MSMAC_2550.
2. CO => Acetyl-CoA. Reaction R09096 (MSMAC_0630, MSMAC_1822, MSMAC_0628, MSMAC_1820, MSMAC_0627, MSMAC_1818), as in step 3 of module M00357. Alternatively: Acetyl-CoA + Tetrahydrosarcinapterin <=> CoA + 5-Methyl-H4SPT + CO (R10219). Catalysed by acetyl-CoA decarbonylase/synthase, CODH/ACS complex subunit beta: MSMAC_0630, MSMAC_1822; acetyl-CoA decarbonylase/synthase, CODH/ACS complex subunit delta: MSMAC_0628, MSMAC_1820; acetyl-CoA decarbonylase/synthase, CODH/ACS complex subunit gamma: MSMAC_0627, MSMAC_1818.

Pentose phosphate pathway, archaea, fructose-6P => ribose-5P (module M00580, complete in this genome)
1. D-Fructose 6-phosphate <=> D-arabino-Hex-3-ulose 6-phosphate. D-arabino-Hex-3-ulose 6-phosphate <=> D-Fructose 6-phosphate (R05339, EC 5.3.1.27). Catalysed by 6-phospho-3-hexuloisomerase: MSMAC_2113; 3-hexulose-6-phosphate synthase / 6-phospho-3-hexuloisomerase: MSMAC_0105.
2. D-arabino-Hex-3-ulose 6-phosphate <=> D-Ribulose 5-phosphate. D-Ribulose 5-phosphate + Formaldehyde <=> D-arabino-Hex-3-ulose 6-phosphate (R05338, EC 4.1.2.43). Catalysed by bifunctional enzyme Fae/Hps: MSMAC_0037; 3-hexulose-6-phosphate synthase / 6-phospho-3-hexuloisomerase: MSMAC_0105.
3. D-Ribulose 5-phosphate <=> D-Ribose 5-phosphate. D-Ribose 5-phosphate <=> D-Ribulose 5-phosphate (R01056, EC 5.3.1.6). Catalysed by ribose 5-phosphate isomerase A: MSMAC_2607.

CAM (Crassulacean acid metabolism), dark (module M00168, complete in this genome)
1. Phosphoenolpyruvate + CO2 => Oxaloacetate. Orthophosphate + Oxaloacetate <=> H2O + Phosphoenolpyruvate + CO2 (R00345, EC 4.1.1.31). Catalysed by phosphoenolpyruvate carboxylase: MSMAC_2824.
2. Oxaloacetate <=> (S)-Malate. (S)-Malate + NAD+ <=> Oxaloacetate + NADH + H+ (R00342, EC 1.1.1.37). Catalysed by malate dehydrogenase: MSMAC_1705.

Reductive citrate cycle (Arnon-Buchanan cycle) (module M00173, partly present)
1. Acetyl-CoA <=> Pyruvate. 2 Reduced ferredoxin + Acetyl-CoA + CO2 + 2 H+ <=> 2 Oxidized ferredoxin + Pyruvate + CoA (R01196, EC 1.2.7.1, 1.2.7.11). Catalysed by pyruvate ferredoxin oxidoreductase alpha subunit: MSMAC_3346; pyruvate ferredoxin oxidoreductase beta subunit: MSMAC_3347; pyruvate ferredoxin oxidoreductase delta subunit: MSMAC_3345; pyruvate ferredoxin oxidoreductase gamma subunit: MSMAC_3344; 2-oxoglutarate/2-oxoacid ferredoxin oxidoreductase subunit alpha: MSMAC_0872; 2-oxoglutarate/2-oxoacid ferredoxin oxidoreductase subunit beta: MSMAC_0873.
2. Pyruvate => Phosphoenolpyruvate. ATP + Pyruvate + H2O <=> AMP + Phosphoenolpyruvate + Orthophosphate (R00199, EC 2.7.9.2). Catalysed by pyruvate, water dikinase: MSMAC_1132. Alternatively: ATP + Pyruvate + Orthophosphate <=> AMP + Phosphoenolpyruvate + Diphosphate (R00206, EC 2.7.9.1). Catalysed by pyruvate, orthophosphate dikinase: MSMAC_1524.
3. Phosphoenolpyruvate => Oxaloacetate. Reaction R00345 (MSMAC_2824), as in step 1 of module M00168.
  Alternative to steps 2-3: Pyruvate => Oxaloacetate. ATP + Pyruvate + HCO3- <=> ADP + Orthophosphate + Oxaloacetate (R00344, EC 6.4.1.1). Catalysed by pyruvate carboxylase subunit A: MSMAC_1579; pyruvate carboxylase subunit B: MSMAC_1578.
4. Oxaloacetate <=> (S)-Malate. Reaction R00342 (MSMAC_1705), as in step 2 of module M00168.
5. (S)-Malate <=> Fumarate. (S)-Malate <=> Fumarate + H2O (R01082, EC 4.2.1.2). Catalysed by fumarate hydratase subunit alpha: MSMAC_2976; fumarate hydratase subunit beta: MSMAC_2975.
6. Fumarate <=> Succinate. Reaction R02164 or R00402. No gene is listed for this step.
7. Succinate <=> Succinyl-CoA. Reaction R00405. No gene is listed for this step.
8. Succinyl-CoA <=> 2-Oxoglutarate. 2 Reduced ferredoxin + Succinyl-CoA + CO2 + 2 H+ <=> 2 Oxidized ferredoxin + 2-Oxoglutarate + CoA (R01197, EC 1.2.7.11, 1.2.7.3). Catalysed by 2-oxoglutarate/2-oxoacid ferredoxin oxidoreductase subunit alpha: MSMAC_0872; 2-oxoglutarate/2-oxoacid ferredoxin oxidoreductase subunit beta: MSMAC_0873.
9. 2-Oxoglutarate <=> Isocitrate. Reaction R00267. No gene is listed for this step.
10. Isocitrate => cis-Aconitate. Reaction R01900 (MSMAC_3159), as in step 2 of module M00010.
11. cis-Aconitate => Citrate. Reaction R01325 (MSMAC_3159), as in step 2 of module M00010.
12. Citrate => (3S)-Citryl-CoA. Reaction R01322. No gene is listed for this step.
13. (3S)-Citryl-CoA => Oxaloacetate + Acetyl-CoA. Reaction R00354. No gene is listed for this step.

Reductive pentose phosphate cycle (Calvin cycle) (module M00165, partly present)
1. CO2 + D-Ribulose 1,5-bisphosphate => 3-Phospho-D-glycerate. D-Ribulose 1,5-bisphosphate + CO2 + H2O <=> 2 3-Phospho-D-glycerate (R00024, EC 4.1.1.39). Catalysed by ribulose-bisphosphate carboxylase large chain: MSMAC_0063.
2. 3-Phospho-D-glycerate <=> 3-Phospho-D-glyceroyl phosphate. Reaction R01512 (MSMAC_0801), as in step 7 of module M00001.
3. 3-Phospho-D-glyceroyl phosphate <=> D-Glyceraldehyde 3-phosphate. Reaction R01061 (MSMAC_1180), as in step 6 of module M00001. Alternatively: Reaction R01063 (MSMAC_1180), as in step 6 of module M00001.
4. D-Glyceraldehyde 3-phosphate <=> Glycerone phosphate. Reaction R01015 (MSMAC_0038), as in step 5 of module M00001.
5. D-Glyceraldehyde 3-phosphate + Glycerone phosphate <=> D-Fructose 1,6-bisphosphate. Reaction R01068 (MSMAC_0605, MSMAC_0045, MSMAC_1391), as in step 4 of module M00001.
6. D-Fructose 1,6-bisphosphate => D-Fructose 6-phosphate. D-Fructose 1,6-bisphosphate + H2O <=> D-Fructose 6-phosphate + Orthophosphate (R00762, EC 3.1.3.11). Catalysed by fructose-1,6-bisphosphatase II: MSMAC_1937.
7. D-Fructose 6-phosphate + D-Glyceraldehyde 3-phosphate <=> D-Erythrose 4-phosphate + D-Xylulose 5-phosphate. Reaction R01067. No gene is listed for this step.
8. D-Erythrose 4-phosphate + Glycerone phosphate => Sedoheptulose 1,7-bisphosphate. Reaction R01829. No gene is listed for this step.
9. From the product of step 7: D-Erythrose 4-phosphate + D-Fructose 6-phosphate <=> Sedoheptulose 7-phosphate + D-Glyceraldehyde 3-phosphate. Reaction R08575. No gene is listed for this step.
10. From the product of step 8: Sedoheptulose 1,7-bisphosphate => Sedoheptulose 7-phosphate. Reaction R01845. No gene is listed for this step.
11. Sedoheptulose 7-phosphate + D-Glyceraldehyde 3-phosphate <=> D-Ribose 5-phosphate + D-Xylulose 5-phosphate. Reaction R01641. No gene is listed for this step.
12. D-Ribose 5-phosphate <=> D-Ribulose 5-phosphate. Reaction R01056 (MSMAC_2607), as in step 3 of module M00580.
13. From the product of step 11: D-Xylulose 5-phosphate <=> D-Ribulose 5-phosphate. Reaction R01529. No gene is listed for this step.
14. D-Ribulose 5-phosphate => D-Ribulose 1,5-bisphosphate. Reaction R01523. No gene is listed for this step.

Further reactions
  Acetoacetyl-CoA <=> Acetyl-CoA. 2 Acetyl-CoA <=> CoA + Acetoacetyl-CoA (R00238, EC 2.3.1.9). Catalysed by acetyl-CoA C-acetyltransferase: MSMAC_0454.
  D-Ribulose 1,5-bisphosphate => 2-Phosphoglycolate + 3-Phospho-D-glycerate. D-Ribulose 1,5-bisphosphate + Oxygen <=> 3-Phospho-D-glycerate + 2-Phosphoglycolate (R03140, EC 4.1.1.39). Catalysed by ribulose-bisphosphate carboxylase large chain: MSMAC_0063.
  Hydrogen peroxide => Oxygen. 2 Hydrogen peroxide <=> Oxygen + 2 H2O (R00009, EC 1.11.1.6). Catalysed by catalase: MSMAC_1690, MSMAC_2309, MSMAC_2497.
  Glycine => L-Serine. 5,10-Methylenetetrahydrofolate + Glycine + H2O <=> Tetrahydrofolate + L-Serine (R00945, EC 2.1.2.1). Catalysed by glycine hydroxymethyltransferase: MSMAC_0850.
  (S)-Malate <=> Pyruvate. (S)-Malate + NAD+ <=> Pyruvate + CO2 + NADH + H+ (R00214, EC 1.1.1.38). Catalysed by malate dehydrogenase (oxaloacetate-decarboxylating): MSMAC_1037.
  10-Formyltetrahydrofolate => 5,10-Methenyltetrahydrofolate. 5,10-Methenyltetrahydrofolate + H2O <=> 10-Formyltetrahydrofolate + H+ (R01655, EC 3.5.4.9). Catalysed by methylenetetrahydrofolate dehydrogenase (NADP+) / methenyltetrahydrofolate cyclohydrolase: MSMAC_0851.
  5,10-Methenyltetrahydrofolate => 5,10-Methylenetetrahydrofolate. 5,10-Methylenetetrahydrofolate + NADP+ <=> 5,10-Methenyltetrahydrofolate + NADPH (R01220, EC 1.5.1.5). Catalysed by methylenetetrahydrofolate dehydrogenase (NADP+) / methenyltetrahydrofolate cyclohydrolase: MSMAC_0851.
  5,10-Methylenetetrahydrofolate => 5-Methyltetrahydrofolate. 5-Methyltetrahydrofolate + NAD+ <=> 5,10-Methylenetetrahydrofolate + NADH + H+ (R07168, EC 1.5.1.54). Catalysed by methylenetetrahydrofolate reductase (NADH): MSMAC_0854.
  5-Methyltetrahydrofolate + CO => Acetyl-CoA + Tetrahydrofolate. Tetrahydrofolate + Acetyl-CoA <=> 5-Methyltetrahydrofolate + CoA + CO (R10243, EC 2.1.1.258, 2.3.1.169). Catalysed by acetyl-CoA decarbonylase/synthase, CODH/ACS complex subunit delta: MSMAC_0628, MSMAC_1820; acetyl-CoA decarbonylase/synthase, CODH/ACS complex subunit gamma: MSMAC_0627, MSMAC_1818.
  Fumarate <=> Succinate. Fumarate + Coenzyme M + Coenzyme B <=> Succinate + Coenzyme M 7-mercaptoheptanoylthreonine-phosphate heterodisulfide (R10660, EC 1.3.4.1). Catalysed by fumarate reductase (CoM/CoB) subunit B: MSMAC_0025.
  Methanol => 2-(Methylthio)ethanesulfonate. Methanol + Coenzyme M <=> 2-(Methylthio)ethanesulfonate + H2O (R09098, EC 2.1.1.246, 2.1.1.90). Catalysed by methanol---5-hydroxybenzimidazolylcobamide Co-methyltransferase: MSMAC_0233, MSMAC_1415, MSMAC_2486; [methyl-Co(III) methanol/glycine betaine-specific corrinoid protein]:coenzyme M methyltransferase: MSMAC_0237, MSMAC_0779, MSMAC_1671, MSMAC_2485; methanol corrinoid protein: MSMAC_0234, MSMAC_1416, MSMAC_2487.
  L-Serine => O-Acetyl-L-serine. L-Serine + Acetyl-CoA <=> O-Acetyl-L-serine + CoA (R00586, EC 2.3.1.30). Catalysed by serine O-acetyltransferase: MSMAC_1346, MSMAC_2779.
  D-Ribose 5-phosphate <=> 5-Phospho-alpha-D-ribose 1-diphosphate. ATP + D-Ribose 5-phosphate <=> AMP + 5-Phospho-alpha-D-ribose 1-diphosphate (R01049, EC 2.7.6.1). Catalysed by ribose-phosphate pyrophosphokinase: MSMAC_1956.
  2-Oxoglutarate <=> L-Glutamate. L-Glutamate + NADP+ + H2O <=> 2-Oxoglutarate + Ammonia + NADPH + H+ (R00248, EC 1.4.1.3). Catalysed by glutamate dehydrogenase (NAD(P)+): MSMAC_0948, MSMAC_2750.
  (Z)-But-2-ene-1,2,3-tricarboxylate <=> (2S,3R)-3-Hydroxybutane-1,2,3-tricarboxylate. (2S,3R)-3-Hydroxybutane-1,2,3-tricarboxylate <=> (Z)-But-2-ene-1,2,3-tricarboxylate + H2O (R04425, EC 4.2.1.99). Catalysed by aconitate hydratase A / 2-methylisocitrate dehydratase: MSMAC_3159.
  D-Glyceraldehyde => D-Glycerate. D-Glyceraldehyde + H2O + Oxidized ferredoxin <=> D-Glycerate + H+ + Reduced ferredoxin (R08571, EC 1.2.7.5). Catalysed by aldehyde:ferredoxin oxidoreductase: MSMAC_0403, MSMAC_1052, MSMAC_2720.
  alpha-D-Glucose 6-phosphate <=> beta-D-Fructose 6-phosphate (R02740, EC 5.3.1.9). Catalysed by glucose-6-phosphate isomerase, archaeal: MSMAC_1707.
  Formylmethanofuran => Formate. Formylmethanofuran + H2O <=> Formate + Methanofuran (R08060, EC 1.2.7.12). Catalysed by formylmethanofuran dehydrogenase subunit A: MSMAC_1719, MSMAC_3121; formylmethanofuran dehydrogenase subunit B: MSMAC_1720, MSMAC_2620, MSMAC_3118; formylmethanofuran dehydrogenase subunit C: MSMAC_1718, MSMAC_3120; formylmethanofuran dehydrogenase subunit D: MSMAC_1721, MSMAC_2619, MSMAC_3119; 4Fe-4S ferredoxin: MSMAC_2624, MSMAC_3122; 4Fe-4S ferredoxin: MSMAC_1575, MSMAC_2621; formylmethanofuran dehydrogenase subunit E: MSMAC_3084, MSMAC_3123.
  Formate => CO2. Formate + Coenzyme F420 <=> CO2 + Reduced coenzyme F420 (R10797, EC 1.17.98.3). Catalysed by formate dehydrogenase (coenzyme F420) beta subunit: MSMAC_2581; formate dehydrogenase (coenzyme F420) alpha subunit: MSMAC_2582.
  Links Coenzyme M + 5-Methyl-H4SPT and 2-(Methylthio)ethanesulfonate + Tetrahydrosarcinapterin. 5-Methyl-H4SPT + Coenzyme M + 2 Sodium cation(side 1) <=> Tetrahydrosarcinapterin + 2-(Methylthio)ethanesulfonate + 2 Sodium cation(side 2) (R12291, EC 7.2.1.4). Catalysed by tetrahydromethanopterin S-methyltransferase subunit A: MSMAC_2003, MSMAC_2402, MSMAC_3144; tetrahydromethanopterin S-methyltransferase subunit B: MSMAC_3143; tetrahydromethanopterin S-methyltransferase subunit C: MSMAC_3142; tetrahydromethanopterin S-methyltransferase subunit D: MSMAC_3141; tetrahydromethanopterin S-methyltransferase subunit E: MSMAC_3140; tetrahydromethanopterin S-methyltransferase subunit F: MSMAC_3145; tetrahydromethanopterin S-methyltransferase subunit G: MSMAC_3146; tetrahydromethanopterin S-methyltransferase subunit H: MSMAC_2399, MSMAC_3147.
  Formaldehyde => Formate. Formaldehyde + NAD+ + H2O <=> Formate + NADH + H+ (R00604, EC 1.2.1.46). Catalysed by glutathione-independent formaldehyde dehydrogenase: MSMAC_0572.
  Formaldehyde => 5,10-Methylenetetrahydromethanopterin. 5,6,7,8-Tetrahydromethanopterin + Formaldehyde <=> 5,10-Methylenetetrahydromethanopterin + H2O (R08058, EC 4.2.1.147). Catalysed by bifunctional enzyme Fae/Hps: MSMAC_0037.

Modules complete in this genome
  Serine biosynthesis, glycerate-3P => serine (M00020)
  Methanogenesis, methanol => methane (M00356)
  Methanogenesis, acetate => methane (M00357)
  Citrate cycle, first carbon oxidation, oxaloacetate => 2-oxoglutarate (M00010)
  Glycolysis, core module involving three-carbon compounds (M00002)
  PRPP biosynthesis, ribose-5P => PRPP (M00005)
  Glycolysis (Embden-Meyerhof pathway), glucose => pyruvate (M00001)
  Acetyl-CoA pathway, CO2 => acetyl-CoA (M00422)
  Methanogenesis, methylamine/dimethylamine/trimethylamine => methane (M00563)
  Methanogenesis, CO2 => methane (M00567)
  Phosphate acetyltransferase-acetate kinase pathway, acetyl-CoA => acetate (M00579)
  Pentose phosphate pathway, archaea, fructose-6P => ribose-5P (M00580)
  CAM (Crassulacean acid metabolism), dark (M00168)
  Pyruvate oxidation, pyruvate => acetyl-CoA (M00307)
